Cardiolipin Biosynthesis CL(18:4(6Z,9Z,12Z,15Z)/20:4(5Z,8Z,11Z,14Z)/20:4(5Z,8Z,11Z,14Z)/18:2(9Z,12Z)) (SMP0250082)

Organism: Homo sapiens
Category: Metabolite Pathway / Metabolic

Reactions among these elements:
1. Dihydroxyacetone phosphate + NADH => Glycerol 3-phosphate + NAD; catalyst: Glycerol-3-phosphate dehydrogenase [NAD(+)], cytoplasmic (GPD1)
2. Stearidonoyl-CoA + Glycerol 3-phosphate => Coenzyme A + LysoPA(18:4(6Z,9Z,12Z,15Z)/0:0); catalyst: Glycerol-3-phosphate acyltransferase (GPAM)
3. LysoPA(18:4(6Z,9Z,12Z,15Z)/0:0) + Arachidonyl-CoA => Coenzyme A + PA(18:4(6Z,9Z,12Z,15Z)/20:4(5Z,8Z,11Z,14Z)); catalyst: 1-Acyl-sn-glycerol-3-phosphate acyltransferase epsilon

Proteins:
Glycerol-3-phosphate dehydrogenase [NAD(+)], cytoplasmic (GPD1, P21695); 1-Acyl-sn-glycerol-3-phosphate acyltransferase epsilon (AGPAT5, Q9NUQ2); Phosphatidate cytidylyltransferase 2 (CDS2, O95674); CDP-diacylglycerol--glycerol-3-phosphate 3-phosphatidyltransferase, mitochondrial (PGS1, Q32NB8); Phosphatidylglycerophosphatase and protein-tyrosine phosphatase 1 (PTPMT1, Q8WUK0); Cardiolipin synthase (CRLS1, Q9UJA2); Glycerol-3-phosphate acyltransferase

Genes in the diagram:
GPAM

Metabolites:
Arachidonyl-CoA; CDP-DG(20:4(5Z,8Z,11Z,14Z)/18:2(9Z,12Z)); Coenzyme A; Cytidine monophosphate; Cytidine triphosphate; Dihydroxyacetone phosphate; Glycerol 3-phosphate; Hydrogen Ion; LysoPA(18:4(6Z,9Z,12Z,15Z)/0:0); NAD; NADH; PA(18:4(6Z,9Z,12Z,15Z)/20:4(5Z,8Z,11Z,14Z)); PG(16:0/16:0); Phosphate; Pyrophosphate; Stearidonoyl-CoA; Water

Summary:
Cardiolipin (CL) is an important component of the inner mitochondrial membrane where it constitutes about 20% of the total lipid composition. It is essential for the optimal function of numerous enzymes that are involved in mitochondrial energy metabolism (Wikipedia). Cardiolipin biosynthesis occurs mainly in the mitochondria, but there also exists an alternative synthesis route for CDP-diacylglycerol that takes place in the endoplasmic reticulum. This second route may supplement this pathway. All membrane-localized enzymes are coloured dark green in the image. First, dihydroxyacetone phosphate (or glycerone phosphate) from glycolysis is used by the cytosolic enzyme glycerol-3-phosphate dehydrogenase [NAD(+)] to synthesize sn-glycerol 3-phosphate. Second, the mitochondrial outer membrane enzyme glycerol-3-phosphate acyltransferase esterifies an acyl-group to the sn-1 position of sn-glycerol 3-phosphate to form 1-acyl-sn-glycerol 3-phosphate (lysophosphatidic acid or LPA). Third, the enzyme 1-acyl-sn-glycerol-3-phosphate acyltransferase converts LPA into phosphatidic acid (PA or 1,2-diacyl-sn-glycerol 3-phosphate) by esterifying an acyl-group to the sn-2 position of the glycerol backbone. PA is then transferred to the inner mitochondrial membrane to continue cardiolipin synthesis. Fourth, magnesium-dependent phosphatidate cytidylyltransferase catalyzes the conversion of PA into CDP-diacylglycerol. Fifth, CDP-diacylglycerol--glycerol-3-phosphate 3-phosphatidyltransferase synthesizes phosphatidylglycerophosphate (PGP). Sixth, phosphatidylglycerophosphatase and protein-tyrosine phosphatase dephosphorylates PGP to form phosphatidylglycerol (PG). Last, cardiolipin synthase catalyzes the synthesis of cardiolipin by transferring a phosphatidyl group from a second CDP-diacylglycerol to PG. It requires a divalent metal cation cofactor.

References:
PMID 16678169, PMID 21173190, PMID 22409430, PMID 18238778, PMID 24549054, PMID 7772607, PMID 14702039, PMID 17974005